Cardiolipin Biosynthesis CL(16:1(11Z)/20:1(11Z)/16:1(11Z)/20:1(11Z)) (PW012778)

Organism: Saccharomyces cerevisiae S288C
Source: YMDB

Reactions of these enzymes among the pathway's metabolites
1. PA(16:1(11Z)/20:1(11Z)) + Hydrogen Ion + Cytidine triphosphate => Pyrophosphate + CDP-DG(16:1(11Z)/20:1(11Z)); enzyme: Phosphatidate cytidylyltransferase (CDS1), Phosphatidate cytidylyltransferase, mitochondrial (TAM41)
2. CDP-DG(16:1(11Z)/20:1(11Z)) + Glycerol 3-phosphate => PGP(16:1(11Z)/20:1(11Z)) + Hydrogen Ion + Cytidine monophosphate; enzyme: CDP-diacylglycerol--glycerol-3-phosphate 3-phosphatidyltransferase (PGS1)
3. PGP(16:1(11Z)/20:1(11Z)) + Water => Phosphate + PG(16:1(11Z)/20:1(11Z)); enzyme: Phosphatidylglycerophosphatase GEP4, mitochondrial (GEP4)
4. PG(16:1(11Z)/20:1(11Z)) + CDP-DG(16:1(11Z)/20:1(11Z)) => Cytidine monophosphate + Hydrogen Ion + CL(16:1(11Z)/20:1(11Z)/16:1(11Z)/20:1(11Z)); enzyme: Cardiolipin synthase (CRD1)
5. CL(16:1(11Z)/20:1(11Z)/16:1(11Z)/20:1(11Z)) => 1-MLCL(0:0/16:0/16:0/16:0); enzyme: Cld1p (N1P9W4)
6. 2-MLCL(16:0/16:0/16:0/0:0) => CL(16:1(11Z)/20:1(11Z)/16:1(11Z)/20:1(11Z)); enzyme: Taz1p (N1NWI7)

Proteins
Probable 1-acyl-sn-glycerol-3-phosphate acyltransferase (SLC1, YDL052C, P33333); Glycerol-3-phosphate O-acyltransferase 1 (GPT1, YBL011W, P32784); Glycerol-3-phosphate O-acyltransferase 2 (GPT2, YKR067W, P36148); Lysophospholipid acyltransferase (ALE1, YOR175C, Q08548); CDP-diacylglycerol--glycerol-3-phosphate 3-phosphatidyltransferase (PGS1, YCL004W, P25578); Phosphatidate cytidylyltransferase (CDS1, YBR029C, P38221); Cardiolipin synthase (CRD1, YDL142C, Q07560); Lipase 5 (TGL5, YOR081C, Q12043); Lipase 4 (TGL4, YKR089C, P36165); Phosphatidylglycerophosphatase GEP4, mitochondrial (GEP4, YHR100C, P38812); Taz1p (N1NWI7); Cld1p (N1P9W4); Mitochondrial distribution and morphology protein 35 (MDM35, YKL053C-A, O60200); Mitochondrial distribution and morphology protein 10 (MDM10, YAL010C, P18409); Maintenance of mitochondrial morphology protein 1 (MMM1, YLL006W, P41800); Mitochondrial distribution and morphology protein 34 (MDM34, YGL219C, P53083); Phosphatidate cytidylyltransferase, mitochondrial (TAM41, YGR046W, P53230); Protein UPS1, mitochondrial (UPS1, YLR193C, Q05776); Lysophosphatidic acid:oleoyl-CoA acyltransferase 1 (LOA1, YPR139C, Q06508); Mitochondrial distribution and morphology protein 12 (MDM12, YOL009C, Q92328)

Metabolites
Coenzyme A; Glycerol 3-phosphate; Pyrophosphate; LPA(16:0/0:0); Cytidine triphosphate; Palmityl-CoA; Dihydroxyacetone phosphate; Cytidine monophosphate; NADPH; NADP; hexadec-2-enoyl-CoA; palmitoyl-CoA; hydron; water; phosphate; PA(16:0/16:1(9Z)); CL(16:1(11Z)/20:1(11Z)/16:1(11Z)/20:1(11Z)); 1-MLCL(0:0/16:0/16:0/16:0); 2-MLCL(16:0/16:0/16:0/0:0); CDP-DG(16:1(11Z)/20:1(11Z)); PA(16:1(11Z)/20:1(11Z)); PGP(16:1(11Z)/20:1(11Z)); PG(16:1(11Z)/20:1(11Z)); Glycerone phosphate